One subsystem of Lactobacillus sp. HMSC064F12 (Tjmoutinho/Lactobacillus), a genome-scale metabolic model of Lactobacillus sp. HMSC064F12: 112 reactions and 118 genes.
The model file names no subsystems; reactions are grouped by the subsystem or pathway that their identifiers have in BiGG, VMH, KEGG or MetaCyc, so a group may be only a fragment of its pathway.

1. hydrogenase (ubiquinone-8: 2 protons), EC 1.18.99.1
   2 H+ [cytosol] + H2 [cytosol] + Ubiquinone-8 [cytosol] → 2 H+ [extracellular] + Ubiquinol-8 [cytosol]
   Genes: 1715146_._3_._peg_._1132 or 1715146_._3_._peg_._1133 or 1715146_._3_._peg_._2417

2. L-methionine R-oxide transport via ABC system
   H2O [cytosol] + ATP [cytosol] + L-methionine R-oxide [extracellular] → ADP [cytosol] + Phosphate [cytosol] + H+ [cytosol] + L-methionine R-oxide [cytosol]
   Genes: (1715146_._3_._peg_._1165 or 1715146_._3_._peg_._2019 or 1715146_._3_._peg_._2436 or 1715146_._3_._peg_._427) and 1715146_._3_._peg_._2021

3. Lead (Pb+2) ABC transporter
   H2O [cytosol] + ATP [cytosol] + Pb [cytosol] → ADP [cytosol] + Phosphate [cytosol] + H+ [cytosol] + Pb [extracellular]
   Genes: 1715146_._3_._peg_._1075 or 1715146_._3_._peg_._1618 or 1715146_._3_._peg_._757

4. glycine transport in/out via proton symport, EC 2.A.3.1.-
   Glycine [extracellular] + H+ [extracellular] ⇌ Glycine [cytosol] + H+ [cytosol]
   Genes: 1715146_._3_._peg_._2367

5. oligopeptide-transporting ATPase, EC 3.6.3.23, 3.A.1.5.-
   H2O [cytosol] + ATP [cytosol] + L-alanylglycine [extracellular] → ADP [cytosol] + Phosphate [cytosol] + H+ [cytosol] + L-alanylglycine [cytosol]
   Genes: (1715146_._3_._peg_._162 or 1715146_._3_._peg_._2277 or 1715146_._3_._peg_._649) or (1715146_._3_._peg_._164 or 1715146_._3_._peg_._2274 or 1715146_._3_._peg_._651) or (1715146_._3_._peg_._163 or 1715146_._3_._peg_._2276 or 1715146_._3_._peg_._648) or (1715146_._3_._peg_._1445 or 1715146_._3_._peg_._166 or 1715146_._3_._peg_._2047 or 1715146_._3_._peg_._268 or 1715146_._3_._peg_._652 or 1715146_._3_._peg_._819)

6. Dipeptide transport via ABC system (ala-thr), EC 3.A.1.5.-
   H2O [cytosol] + ATP [cytosol] + ala-L-Thr-L [extracellular] → ADP [cytosol] + Phosphate [cytosol] + H+ [cytosol] + ala-L-Thr-L [cytosol]
   Genes: (1715146_._3_._peg_._162 or 1715146_._3_._peg_._2277 or 1715146_._3_._peg_._649) or (1715146_._3_._peg_._164 or 1715146_._3_._peg_._2274 or 1715146_._3_._peg_._651) or (1715146_._3_._peg_._163 or 1715146_._3_._peg_._2276 or 1715146_._3_._peg_._648) or (1715146_._3_._peg_._1445 or 1715146_._3_._peg_._166 or 1715146_._3_._peg_._2047 or 1715146_._3_._peg_._268 or 1715146_._3_._peg_._652 or 1715146_._3_._peg_._819)

7. Dipeptide transport via ABC system (ala-glu), EC 3.A.1.5.-
   H2O [cytosol] + ATP [cytosol] + ala-L-glu-L [extracellular] → ADP [cytosol] + Phosphate [cytosol] + H+ [cytosol] + ala-L-glu-L [cytosol]
   Genes: (1715146_._3_._peg_._162 or 1715146_._3_._peg_._2277 or 1715146_._3_._peg_._649) or (1715146_._3_._peg_._164 or 1715146_._3_._peg_._2274 or 1715146_._3_._peg_._651) or (1715146_._3_._peg_._163 or 1715146_._3_._peg_._2276 or 1715146_._3_._peg_._648) or (1715146_._3_._peg_._1445 or 1715146_._3_._peg_._166 or 1715146_._3_._peg_._2047 or 1715146_._3_._peg_._268 or 1715146_._3_._peg_._652 or 1715146_._3_._peg_._819)

8. salicin transport via PEP:Pyr PTS
   Phosphoenolpyruvate [cytosol] + Salicin [extracellular] ⇌ Pyruvate [cytosol] + Salicin-6P [cytosol]
   Genes: (1715146_._3_._peg_._1324 or 1715146_._3_._peg_._2866 or 1715146_._3_._peg_._700) and (1715146_._3_._peg_._1324 or 1715146_._3_._peg_._2866 or 1715146_._3_._peg_._700) and (1715146_._3_._peg_._1324 or 1715146_._3_._peg_._2866 or 1715146_._3_._peg_._700) and 1715146_._3_._peg_._2122

9. D-glucosamine transport via PEP:Pyr PTS
   Phosphoenolpyruvate [cytosol] + GLUM [extracellular] ⇌ Pyruvate [cytosol] + D-Glucosamine phosphate [cytosol]
   Genes: 1715146_._3_._peg_._2122

10. D-fructose transport via PEP:Pyr PTS
   Phosphoenolpyruvate [cytosol] + D-Fructose [extracellular] ⇌ Pyruvate [cytosol] + D-fructose-1-phosphate [cytosol]
   Genes: 1715146_._3_._peg_._1055 and 1715146_._3_._peg_._1055 and 1715146_._3_._peg_._1055 and 1715146_._3_._peg_._2122

11. mannitol transport via PEP:Pyr PTS
   Phosphoenolpyruvate [cytosol] + D-Mannitol [extracellular] ⇌ Pyruvate [cytosol] + D-mannitol-1-phosphate [cytosol]
   Genes: 1715146_._3_._peg_._2122 and 1715146_._3_._peg_._692 and 1715146_._3_._peg_._692 and 1715146_._3_._peg_._694

12. maltose transport via PEP:Pyr PTS
   Phosphoenolpyruvate [cytosol] + Maltose [extracellular] ⇌ Pyruvate [cytosol] + maltose-6-phosphate [cytosol]
   Genes: 1715146_._3_._peg_._1903 and 1715146_._3_._peg_._1903 and 1715146_._3_._peg_._2122

13. sucrose transport via PEP:Pyr PTS
   Phosphoenolpyruvate [cytosol] + Sucrose [extracellular] ⇌ Pyruvate [cytosol] + 6-Phosphosucrose [cytosol]
   Genes: 1715146_._3_._peg_._2122 and 1715146_._3_._peg_._93 and 1715146_._3_._peg_._93

14. Galactitol transport via PEP:Pyr PTS
   Phosphoenolpyruvate [cytosol] + Dulcose [extracellular] ⇌ Pyruvate [cytosol] + Galactitol 1-phosphate [cytosol]
   Genes: (1715146_._3_._peg_._1492 or 1715146_._3_._peg_._1849) and 1715146_._3_._peg_._1848 and 1715146_._3_._peg_._2122 and 1715146_._3_._peg_._326

15. N-Acetyl-D-glucosamine transport via PEP:Pyr PTS
   Phosphoenolpyruvate [cytosol] + N-Acetyl-D-glucosamine [extracellular] ⇌ Pyruvate [cytosol] + N-Acetyl-D-glucosamine 6-phosphate [cytosol]
   Genes: 1715146_._3_._peg_._2122

16. arbutin transport via PEP:Pyr PTS
   Phosphoenolpyruvate [cytosol] + Ursin [extracellular] ⇌ Pyruvate [cytosol] + Arbutin-6P [cytosol]
   Genes: (1715146_._3_._peg_._1324 or 1715146_._3_._peg_._2866 or 1715146_._3_._peg_._700) and (1715146_._3_._peg_._1324 or 1715146_._3_._peg_._2866 or 1715146_._3_._peg_._700) and (1715146_._3_._peg_._1324 or 1715146_._3_._peg_._2866 or 1715146_._3_._peg_._700) and 1715146_._3_._peg_._2122

17. Lactose transport via PEP:Pyr PTS
   Phosphoenolpyruvate [cytosol] + LACT [extracellular] ⇌ Pyruvate [cytosol] + Lactose-6-phosphate [cytosol]
   Genes: (1715146_._3_._peg_._1200 or 1715146_._3_._peg_._239 or 1715146_._3_._peg_._75) or (1715146_._3_._peg_._1202 or 1715146_._3_._peg_._241 or 1715146_._3_._peg_._73) or (1715146_._3_._peg_._1200 or 1715146_._3_._peg_._239 or 1715146_._3_._peg_._75)

18. D-sorbitol transport via PEP:Pyr PTS
   Phosphoenolpyruvate [cytosol] + Sorbitol [extracellular] ⇌ Pyruvate [cytosol] + Sorbitol 6-phosphate [cytosol]
   Genes: 1715146_._3_._peg_._1529 and 1715146_._3_._peg_._1531 and 1715146_._3_._peg_._2122

19. D-mannose transport via PEP:Pyr PTS
   Phosphoenolpyruvate [cytosol] + D-Mannose [extracellular] ⇌ Pyruvate [cytosol] + D-mannose-6-phosphate [cytosol]
   Genes: 1715146_._3_._peg_._1411 or ((1715146_._3_._peg_._1409 or 1715146_._3_._peg_._1499) and (1715146_._3_._peg_._1409 or 1715146_._3_._peg_._1499) and 1715146_._3_._peg_._1410 and 1715146_._3_._peg_._2122)

20. D-glucose transport via PEP:Pyr PTS
   D-Glucose [extracellular] + Phosphoenolpyruvate [cytosol] ⇌ Pyruvate [cytosol] + D-glucose-6-phosphate [cytosol]
   Genes: 1715146_._3_._peg_._2122 or (1715146_._3_._peg_._1903 and 1715146_._3_._peg_._1903)

21. trehalose transport via PEP:Pyr PTS
   Phosphoenolpyruvate [cytosol] + TRHL [extracellular] ⇌ Pyruvate [cytosol] + Trehalose 6-phosphate [cytosol]
   Genes: 1715146_._3_._peg_._1554 and 1715146_._3_._peg_._1554 and 1715146_._3_._peg_._2122

22. cellobiose transport via PEP:Pyr PTS
   Phosphoenolpyruvate [cytosol] + CELB [extracellular] ⇌ Pyruvate [cytosol] + cellobiose 6-phoshate [cytosol]
   Genes: ((1715146_._3_._peg_._1421 or 1715146_._3_._peg_._174 or 1715146_._3_._peg_._1852 or 1715146_._3_._peg_._385 or 1715146_._3_._peg_._780) and (1715146_._3_._peg_._1424 or 1715146_._3_._peg_._178 or 1715146_._3_._peg_._1858 or 1715146_._3_._peg_._348 or 1715146_._3_._peg_._384 or 1715146_._3_._peg_._782)) or (1715146_._3_._peg_._1422 or 1715146_._3_._peg_._1853 or 1715146_._3_._peg_._346 or 1715146_._3_._peg_._383 or 1715146_._3_._peg_._535 or 1715146_._3_._peg_._779)

23. Cadmium-translocating P-type ATPase, EC 3.6.3.3, 3.6.3.46, 3.A.3.-.-
   H2O [cytosol] + ATP [cytosol] + Cd2+ [cytosol] → ADP [cytosol] + Phosphate [cytosol] + H+ [cytosol] + Cd2+ [extracellular]
   Genes: 1715146_._3_._peg_._1075 or 1715146_._3_._peg_._1618 or 1715146_._3_._peg_._757

24. ATP phosphohydrolase (glycerol-3-phosphate-importing), EC 3.6.3.20, 7.6.2.j
   H2O [cytosol] + ATP [cytosol] + Glycerol-3-phosphate [extracellular] → ADP [cytosol] + Phosphate [cytosol] + H+ [cytosol] + Glycerol-3-phosphate [cytosol]
   Genes: 1715146_._3_._peg_._1476 or 1715146_._3_._peg_._1478 or 1715146_._3_._peg_._1477

25. H2Ot5
   H2O [cytosol] → H2O [extracellular]

26. oligopeptide-transporting ATPase, EC 3.6.3.23, 3.A.1.5.-
   H2O [cytosol] + ATP [cytosol] + Cys-Gly [extracellular] → ADP [cytosol] + Phosphate [cytosol] + H+ [cytosol] + Cys-Gly [cytosol]
   Genes: (1715146_._3_._peg_._162 or 1715146_._3_._peg_._2277 or 1715146_._3_._peg_._649) or (1715146_._3_._peg_._164 or 1715146_._3_._peg_._2274 or 1715146_._3_._peg_._651) or (1715146_._3_._peg_._163 or 1715146_._3_._peg_._2276 or 1715146_._3_._peg_._648) or (1715146_._3_._peg_._1445 or 1715146_._3_._peg_._166 or 1715146_._3_._peg_._2047 or 1715146_._3_._peg_._268 or 1715146_._3_._peg_._652 or 1715146_._3_._peg_._819)

27. D-gluconate transport via proton symport, reversible
   H+ [extracellular] + GLCN [extracellular] ⇌ H+ [cytosol] + GLCN [cytosol]
   Genes: 1715146_._3_._peg_._892

28. Ammonia transport via diffusion
   NH3 [extracellular] ⇌ NH3 [cytosol]
   Genes: 1715146_._3_._peg_._1186

29. hexanesulfonate transport via ABC system
   H2O [cytosol] + ATP [cytosol] + hexanesulfonate [extracellular] → ADP [cytosol] + Phosphate [cytosol] + H+ [cytosol] + hexanesulfonate [cytosol]
   Genes: 1715146_._3_._peg_._2605

30. iron (II) transport via ABC system
   H2O [cytosol] + ATP [cytosol] + Fe2+ [extracellular] → ADP [cytosol] + Phosphate [cytosol] + H+ [cytosol] + Fe2+ [cytosol]
   Genes: 1715146_._3_._peg_._575

31. oligopeptide-transporting ATPase, EC 3.6.3.23, 3.A.1.5.-
   H2O [cytosol] + ATP [cytosol] + Gly-Met [extracellular] → ADP [cytosol] + Phosphate [cytosol] + H+ [cytosol] + Gly-Met [cytosol]
   Genes: (1715146_._3_._peg_._162 or 1715146_._3_._peg_._2277 or 1715146_._3_._peg_._649) or (1715146_._3_._peg_._164 or 1715146_._3_._peg_._2274 or 1715146_._3_._peg_._651) or (1715146_._3_._peg_._163 or 1715146_._3_._peg_._2276 or 1715146_._3_._peg_._648) or (1715146_._3_._peg_._1445 or 1715146_._3_._peg_._166 or 1715146_._3_._peg_._2047 or 1715146_._3_._peg_._268 or 1715146_._3_._peg_._652 or 1715146_._3_._peg_._819)

32. phosphate-transporting ATPase, EC 3.6.3.27, 3.A.1.7.-, 7.3.2.1
   H2O [cytosol] + ATP [cytosol] + Phosphate [extracellular] ⇌ ADP [cytosol] + 2 Phosphate [cytosol] + H+ [cytosol]
   Genes: (1715146_._3_._peg_._2120 or 1715146_._3_._peg_._2507) and (1715146_._3_._peg_._2503 or 1715146_._3_._peg_._2504) and 1715146_._3_._peg_._2505 and 1715146_._3_._peg_._2506

33. nonpolar-amino-acid-transporting ATPase, EC 3.6.3.22
   H2O [cytosol] + ATP [cytosol] + L-Methionine [extracellular] → ADP [cytosol] + Phosphate [cytosol] + L-Methionine [cytosol] + H+ [cytosol]
   Genes: (1715146_._3_._peg_._1165 or 1715146_._3_._peg_._2019 or 1715146_._3_._peg_._2436 or 1715146_._3_._peg_._427) and 1715146_._3_._peg_._2021

34. cytochrome oxidase bo3 (ubiquinol-8: 2.5 protons)
   0.5 O2 [cytosol] + 2.5 H+ [cytosol] + Ubiquinol-8 [cytosol] → H2O [cytosol] + 2.5 H+ [extracellular] + Ubiquinone-8 [cytosol]
   Genes: (1715146_._3_._peg_._1132 or 1715146_._3_._peg_._1133 or 1715146_._3_._peg_._2417) and (1715146_._3_._peg_._1132 or 1715146_._3_._peg_._1133 or 1715146_._3_._peg_._2418)

35. Choline ABC transport
   H2O [cytosol] + ATP [cytosol] + Choline sulfate [extracellular] → ADP [cytosol] + Phosphate [cytosol] + H+ [cytosol] + Choline sulfate [cytosol]
   Genes: 1715146_._3_._peg_._1076

36. zinc transport via ABC system, EC 3.A.1.15.-, 7.2.2.s
   H2O [cytosol] + ATP [cytosol] + Zn2+ [extracellular] → ADP [cytosol] + Phosphate [cytosol] + Zn2+ [cytosol] + H+ [cytosol]
   Genes: 1715146_._3_._peg_._894

37. choline transport via ABC system
   H2O [cytosol] + ATP [cytosol] + Choline [extracellular] → ADP [cytosol] + Phosphate [cytosol] + H+ [cytosol] + Choline [cytosol]
   Genes: 1715146_._3_._peg_._1076

38. oligopeptide-transporting ATPase, EC 3.6.3.23, 3.A.1.5.-
   H2O [cytosol] + ATP [cytosol] + ala-L-asp-L [extracellular] → ADP [cytosol] + Phosphate [cytosol] + H+ [cytosol] + ala-L-asp-L [cytosol]
   Genes: (1715146_._3_._peg_._162 or 1715146_._3_._peg_._2277 or 1715146_._3_._peg_._649) or (1715146_._3_._peg_._164 or 1715146_._3_._peg_._2274 or 1715146_._3_._peg_._651) or (1715146_._3_._peg_._163 or 1715146_._3_._peg_._2276 or 1715146_._3_._peg_._648) or (1715146_._3_._peg_._1445 or 1715146_._3_._peg_._166 or 1715146_._3_._peg_._2047 or 1715146_._3_._peg_._268 or 1715146_._3_._peg_._652 or 1715146_._3_._peg_._819)

39. melibiose transport in via symport
   H+ [extracellular] + Melibiose [extracellular] ⇌ H+ [cytosol] + Melibiose [cytosol]
   Genes: 1715146_._3_._peg_._2173

40. ethanesulfonate transport via ABC system
   H2O [cytosol] + ATP [cytosol] + ethanesulfonate [extracellular] → ADP [cytosol] + Phosphate [cytosol] + H+ [cytosol] + ethanesulfonate [cytosol]
   Genes: 1715146_._3_._peg_._2605

41. ATP phosphohydrolase (taurine-importing), EC 3.6.3.36, 3.A.1.17.-
   H2O [cytosol] + ATP [cytosol] + Taurine [extracellular] → ADP [cytosol] + Phosphate [cytosol] + H+ [cytosol] + Taurine [cytosol]
   Genes: 1715146_._3_._peg_._2605

42. Gly-Phe ABC transporters, EC 3.A.1.5.-
   H2O [cytosol] + ATP [cytosol] + Gly-Phe [extracellular] → ADP [cytosol] + Phosphate [cytosol] + H+ [cytosol] + Gly-Phe [cytosol]
   Genes: (1715146_._3_._peg_._162 or 1715146_._3_._peg_._2277 or 1715146_._3_._peg_._649) or (1715146_._3_._peg_._164 or 1715146_._3_._peg_._2274 or 1715146_._3_._peg_._651) or (1715146_._3_._peg_._163 or 1715146_._3_._peg_._2276 or 1715146_._3_._peg_._648) or (1715146_._3_._peg_._1445 or 1715146_._3_._peg_._166 or 1715146_._3_._peg_._2047 or 1715146_._3_._peg_._268 or 1715146_._3_._peg_._652 or 1715146_._3_._peg_._819)

43. D-serine transport via proton symport, EC 2.A.3.1.-
   H+ [extracellular] + D-Serine [extracellular] ⇌ H+ [cytosol] + D-Serine [cytosol]
   Genes: 1715146_._3_._peg_._2367

44. SERt2, EC 2.A.42.-.-
   L-Serine [extracellular] + H+ [extracellular] ⇌ L-Serine [cytosol] + H+ [cytosol]
   Genes: 1715146_._3_._peg_._2367

45. D-xylose transport in via proton symport
   H+ [extracellular] + Xylose [extracellular] ⇌ H+ [cytosol] + Xylose [cytosol]
   Genes: 1715146_._3_._peg_._370

46. D-methionine transport via ABC system, EC 7.4.2.j
   H2O [cytosol] + ATP [cytosol] + D-Methionine [extracellular] → ADP [cytosol] + Phosphate [cytosol] + H+ [cytosol] + D-Methionine [cytosol]
   Genes: (1715146_._3_._peg_._1165 or 1715146_._3_._peg_._2019 or 1715146_._3_._peg_._2436 or 1715146_._3_._peg_._427) and 1715146_._3_._peg_._2021

47. Butyro-betaine ABC transport
   H2O [cytosol] + ATP [cytosol] + Butyro-betaine [extracellular] → ADP [cytosol] + Phosphate [cytosol] + H+ [cytosol] + Butyro-betaine [cytosol]
   Genes: (1715146_._3_._peg_._137 or 1715146_._3_._peg_._1793) and (1715146_._3_._peg_._138 or 1715146_._3_._peg_._1793) and (1715146_._3_._peg_._139 or 1715146_._3_._peg_._1792)

48. Gly-Cys ABC transporters, EC 3.A.1.5.-
   H2O [cytosol] + ATP [cytosol] + Gly-Cys [extracellular] → ADP [cytosol] + Phosphate [cytosol] + H+ [cytosol] + Gly-Cys [cytosol]
   Genes: (1715146_._3_._peg_._162 or 1715146_._3_._peg_._2277 or 1715146_._3_._peg_._649) or (1715146_._3_._peg_._164 or 1715146_._3_._peg_._2274 or 1715146_._3_._peg_._651) or (1715146_._3_._peg_._163 or 1715146_._3_._peg_._2276 or 1715146_._3_._peg_._648) or (1715146_._3_._peg_._1445 or 1715146_._3_._peg_._166 or 1715146_._3_._peg_._2047 or 1715146_._3_._peg_._268 or 1715146_._3_._peg_._652 or 1715146_._3_._peg_._819)

49. Xanthine ion-coupled transport, EC 2.A.40.-.-
   H+ [extracellular] + XAN [extracellular] ⇌ H+ [cytosol] + XAN [cytosol]
   Genes: 1715146_._3_._peg_._2852

50. oligopeptide-transporting ATPase, EC 3.6.3.23, 3.A.1.5.-
   H2O [cytosol] + ATP [cytosol] + Gly-Gln [extracellular] → ADP [cytosol] + Phosphate [cytosol] + H+ [cytosol] + Gly-Gln [cytosol]
   Genes: (1715146_._3_._peg_._162 or 1715146_._3_._peg_._2277 or 1715146_._3_._peg_._649) or (1715146_._3_._peg_._164 or 1715146_._3_._peg_._2274 or 1715146_._3_._peg_._651) or (1715146_._3_._peg_._163 or 1715146_._3_._peg_._2276 or 1715146_._3_._peg_._648) or (1715146_._3_._peg_._1445 or 1715146_._3_._peg_._166 or 1715146_._3_._peg_._2047 or 1715146_._3_._peg_._268 or 1715146_._3_._peg_._652 or 1715146_._3_._peg_._819)

51. riboflavin transport in via proton symport
   H+ [extracellular] + Riboflavin [extracellular] ⇌ H+ [cytosol] + Riboflavin [cytosol]
   Genes: 1715146_._3_._peg_._1031

52. ATP phosphohydrolase (disaccharide-importing), EC 3.6.3.18
   H2O [cytosol] + ATP [cytosol] + Amylotriose [extracellular] → ADP [cytosol] + Phosphate [cytosol] + H+ [cytosol] + Amylotriose [cytosol]
   Genes: 1715146_._3_._peg_._2326

53. D-alanine transport via proton symport, EC 2.A.3.1.-
   H+ [extracellular] + D-Alanine [extracellular] ⇌ H+ [cytosol] + D-Alanine [cytosol]
   Genes: 1715146_._3_._peg_._2367 or 1715146_._3_._peg_._2367

54. monosaccharide-transporting ATPase, EC 3.6.3.17
   H2O [cytosol] + ATP [cytosol] + Thyminose [extracellular] → ADP [cytosol] + Phosphate [cytosol] + H+ [cytosol] + Thyminose [cytosol]
   Genes: 1715146_._3_._peg_._289 and 1715146_._3_._peg_._290 and 1715146_._3_._peg_._291

55. Maltose-ABC transport, EC 3.6.3.18, 3.6.3.19, 3.A.1.1.-
   H2O [cytosol] + ATP [cytosol] + Maltose [extracellular] → ADP [cytosol] + Phosphate [cytosol] + H+ [cytosol] + Maltose [cytosol]
   Genes: 1715146_._3_._peg_._2326

56. Isethionate transport via ABC system
   H2O [cytosol] + ATP [cytosol] + Isethionate [extracellular] → ADP [cytosol] + Phosphate [cytosol] + H+ [cytosol] + Isethionate [cytosol]
   Genes: 1715146_._3_._peg_._2605

57. butanesulfonate transport via ABC system
   H2O [cytosol] + ATP [cytosol] + butanesulfonate [extracellular] → ADP [cytosol] + Phosphate [cytosol] + H+ [cytosol] + butanesulfonate [cytosol]
   Genes: 1715146_._3_._peg_._2605

58. L-lysine reversible transport via proton symport
   L-Lysine [extracellular] + H+ [extracellular] ⇌ L-Lysine [cytosol] + H+ [cytosol]
   Genes: 1715146_._3_._peg_._454 or 1715146_._3_._peg_._566

59. Glycine betaine transport via ABC system, EC 3.A.1.12.-
   H2O [cytosol] + ATP [cytosol] + BET [extracellular] → ADP [cytosol] + Phosphate [cytosol] + H+ [cytosol] + BET [cytosol]
   Genes: ((1715146_._3_._peg_._137 or 1715146_._3_._peg_._1793) and (1715146_._3_._peg_._138 or 1715146_._3_._peg_._1793) and (1715146_._3_._peg_._139 or 1715146_._3_._peg_._1792)) or (1715146_._3_._peg_._139 or 1715146_._3_._peg_._1792)

60. Gly-Try ABC transporters, EC 3.A.1.5.-
   H2O [cytosol] + ATP [cytosol] + Gly-Tyr [extracellular] → ADP [cytosol] + Phosphate [cytosol] + H+ [cytosol] + Gly-Tyr [cytosol]
   Genes: (1715146_._3_._peg_._162 or 1715146_._3_._peg_._2277 or 1715146_._3_._peg_._649) or (1715146_._3_._peg_._164 or 1715146_._3_._peg_._2274 or 1715146_._3_._peg_._651) or (1715146_._3_._peg_._163 or 1715146_._3_._peg_._2276 or 1715146_._3_._peg_._648) or (1715146_._3_._peg_._1445 or 1715146_._3_._peg_._166 or 1715146_._3_._peg_._2047 or 1715146_._3_._peg_._268 or 1715146_._3_._peg_._652 or 1715146_._3_._peg_._819)

61. ATP phosphohydrolase (ferric-ion-transporting), EC 3.6.3.30, 7.2.2.e
   H2O [cytosol] + ATP [cytosol] + fe3 [extracellular] → ADP [cytosol] + Phosphate [cytosol] + H+ [cytosol] + fe3 [cytosol]

62. Proton sodium antiport
   H+ [cytosol] + Na+ [extracellular] ⇌ H+ [extracellular] + Na+ [cytosol]
   Genes: 1715146_._3_._peg_._1290 or 1715146_._3_._peg_._1176 or 1715146_._3_._peg_._1176

63. manganese transport in via proton symport, EC 2.A.55.-.-
   Mn2+ [extracellular] + H+ [extracellular] → Mn2+ [cytosol] + H+ [cytosol]
   Genes: 1715146_._3_._peg_._2235 or 1715146_._3_._peg_._2576

64. cobalt transport in/out via permease (no H+)
   Co2+ [cytosol] ⇌ Co2+ [extracellular]
   Genes: 1715146_._3_._peg_._1274 or 1715146_._3_._peg_._2534

65. arsenobetaine transport in via ABC system
   H2O [cytosol] + ATP [cytosol] + ARSENOBETAINE [extracellular] → ADP [cytosol] + Phosphate [cytosol] + H+ [cytosol] + ARSENOBETAINE [cytosol]
   Genes: (1715146_._3_._peg_._137 or 1715146_._3_._peg_._1793) and (1715146_._3_._peg_._138 or 1715146_._3_._peg_._1793) and (1715146_._3_._peg_._139 or 1715146_._3_._peg_._1792)

66. L-methionine S-oxide transport via ABC system
   H2O [cytosol] + ATP [cytosol] + L-Methionine S-oxide [extracellular] → ADP [cytosol] + Phosphate [cytosol] + H+ [cytosol] + L-Methionine S-oxide [cytosol]
   Genes: (1715146_._3_._peg_._1165 or 1715146_._3_._peg_._2019 or 1715146_._3_._peg_._2436 or 1715146_._3_._peg_._427) and 1715146_._3_._peg_._2021

67. Mercury (Hg+2) ABC transporter
   H2O [cytosol] + ATP [cytosol] + Hg2+ [cytosol] → ADP [cytosol] + Phosphate [cytosol] + H+ [cytosol] + Hg2+ [extracellular]
   Genes: 1715146_._3_._peg_._1075 or 1715146_._3_._peg_._1618 or 1715146_._3_._peg_._757

68. oligopeptide-transporting ATPase, EC 3.6.3.23, 3.A.1.5.-
   H2O [cytosol] + ATP [cytosol] + Ala-Leu [extracellular] → ADP [cytosol] + Phosphate [cytosol] + H+ [cytosol] + Ala-Leu [cytosol]
   Genes: (1715146_._3_._peg_._162 or 1715146_._3_._peg_._2277 or 1715146_._3_._peg_._649) or (1715146_._3_._peg_._164 or 1715146_._3_._peg_._2274 or 1715146_._3_._peg_._651) or (1715146_._3_._peg_._163 or 1715146_._3_._peg_._2276 or 1715146_._3_._peg_._648) or (1715146_._3_._peg_._1445 or 1715146_._3_._peg_._166 or 1715146_._3_._peg_._2047 or 1715146_._3_._peg_._268 or 1715146_._3_._peg_._652 or 1715146_._3_._peg_._819)

69. cysteate transport via ABC system
   H2O [cytosol] + ATP [cytosol] + L-Cysteate [extracellular] → ADP [cytosol] + Phosphate [cytosol] + H+ [cytosol] + L-Cysteate [cytosol]
   Genes: 1715146_._3_._peg_._2605

70. oligopeptide-transporting ATPase, EC 3.6.3.23
   H2O [cytosol] + ATP [cytosol] + gly-asp-L [extracellular] → ADP [cytosol] + Phosphate [cytosol] + H+ [cytosol] + gly-asp-L [cytosol]
   Genes: (1715146_._3_._peg_._162 or 1715146_._3_._peg_._2277 or 1715146_._3_._peg_._649) or (1715146_._3_._peg_._164 or 1715146_._3_._peg_._2274 or 1715146_._3_._peg_._651) or (1715146_._3_._peg_._163 or 1715146_._3_._peg_._2276 or 1715146_._3_._peg_._648) or (1715146_._3_._peg_._1445 or 1715146_._3_._peg_._166 or 1715146_._3_._peg_._2047 or 1715146_._3_._peg_._268 or 1715146_._3_._peg_._652 or 1715146_._3_._peg_._819)

71. MOPS transport via ABC system
   H2O [cytosol] + ATP [cytosol] + MOPS [extracellular] → ADP [cytosol] + Phosphate [cytosol] + H+ [cytosol] + MOPS [cytosol]
   Genes: 1715146_._3_._peg_._2605

72. cytochrome oxidase bd (menaquinol-8: 2 protons)
   0.5 O2 [cytosol] + 2 H+ [cytosol] + Menaquinol 8 [cytosol] → H2O [cytosol] + 2 H+ [extracellular] + Menaquinone 8 [cytosol]
   Genes: (1715146_._3_._peg_._1132 or 1715146_._3_._peg_._1133 or 1715146_._3_._peg_._2417) or (1715146_._3_._peg_._1132 or 1715146_._3_._peg_._1133 or 1715146_._3_._peg_._2418)

73. Crotono-betaine ABC transport
   H2O [cytosol] + ATP [cytosol] + crotonobetaine [extracellular] → ADP [cytosol] + Phosphate [cytosol] + H+ [cytosol] + crotonobetaine [cytosol]
   Genes: (1715146_._3_._peg_._137 or 1715146_._3_._peg_._1793) and (1715146_._3_._peg_._138 or 1715146_._3_._peg_._1793) and (1715146_._3_._peg_._139 or 1715146_._3_._peg_._1792)

74. sulfoacetate transport via ABC system
   H2O [cytosol] + ATP [cytosol] + Sulfoacetate [extracellular] → ADP [cytosol] + Phosphate [cytosol] + H+ [cytosol] + Sulfoacetate [cytosol]
   Genes: 1715146_._3_._peg_._2605

75. Dipeptide transport via ABC system (gly-pro-L), EC 3.A.1.5.-
   H2O [cytosol] + ATP [cytosol] + gly-pro-L [extracellular] → ADP [cytosol] + Phosphate [cytosol] + H+ [cytosol] + gly-pro-L [cytosol]
   Genes: (1715146_._3_._peg_._162 or 1715146_._3_._peg_._2277 or 1715146_._3_._peg_._649) or (1715146_._3_._peg_._164 or 1715146_._3_._peg_._2274 or 1715146_._3_._peg_._651) or (1715146_._3_._peg_._163 or 1715146_._3_._peg_._2276 or 1715146_._3_._peg_._648) or (1715146_._3_._peg_._1445 or 1715146_._3_._peg_._166 or 1715146_._3_._peg_._2047 or 1715146_._3_._peg_._268 or 1715146_._3_._peg_._652 or 1715146_._3_._peg_._819)

76. maltohexaose transport via ABC system
   H2O [cytosol] + ATP [cytosol] + Maltohexaose [extracellular] → ADP [cytosol] + Phosphate [cytosol] + H+ [cytosol] + Maltohexaose [cytosol]
   Genes: 1715146_._3_._peg_._2326

77. Gly-Leu ABC transporters, EC 3.A.1.5.-
   H2O [cytosol] + ATP [cytosol] + Gly-Leu [extracellular] → ADP [cytosol] + Phosphate [cytosol] + H+ [cytosol] + Gly-Leu [cytosol]
   Genes: (1715146_._3_._peg_._162 or 1715146_._3_._peg_._2277 or 1715146_._3_._peg_._649) or (1715146_._3_._peg_._164 or 1715146_._3_._peg_._2274 or 1715146_._3_._peg_._651) or (1715146_._3_._peg_._163 or 1715146_._3_._peg_._2276 or 1715146_._3_._peg_._648) or (1715146_._3_._peg_._1445 or 1715146_._3_._peg_._166 or 1715146_._3_._peg_._2047 or 1715146_._3_._peg_._268 or 1715146_._3_._peg_._652 or 1715146_._3_._peg_._819)

78. ABC-type manganese permease complex, EC 3.6.3.35, 3.A.1.15.-, 7.2.2.c
   H2O [cytosol] + ATP [cytosol] + Mn2+ [extracellular] → ADP [cytosol] + Phosphate [cytosol] + Mn2+ [cytosol] + H+ [cytosol]
   Genes: 1715146_._3_._peg_._2584 and 1715146_._3_._peg_._2585 and 1715146_._3_._peg_._2586

79. O2 transport via diffusion
   O2 [extracellular] ⇌ O2 [cytosol]

80. Dipeptide transport via ABC system (gly-glu)
   H2O [cytosol] + ATP [cytosol] + gly-glu-L [extracellular] → ADP [cytosol] + Phosphate [cytosol] + H+ [cytosol] + gly-glu-L [cytosol]
   Genes: (1715146_._3_._peg_._162 or 1715146_._3_._peg_._2277 or 1715146_._3_._peg_._649) or (1715146_._3_._peg_._164 or 1715146_._3_._peg_._2274 or 1715146_._3_._peg_._651) or (1715146_._3_._peg_._163 or 1715146_._3_._peg_._2276 or 1715146_._3_._peg_._648) or (1715146_._3_._peg_._1445 or 1715146_._3_._peg_._166 or 1715146_._3_._peg_._2047 or 1715146_._3_._peg_._268 or 1715146_._3_._peg_._652 or 1715146_._3_._peg_._819)

81. methanesulfonate transport via ABC system
   H2O [cytosol] + ATP [cytosol] + methanesulfonate [extracellular] → ADP [cytosol] + Phosphate [cytosol] + H+ [cytosol] + methanesulfonate [cytosol]
   Genes: 1715146_._3_._peg_._2605

82. oligopeptide-transporting ATPase, EC 3.6.3.23, 3.A.1.5.-
   H2O [cytosol] + ATP [cytosol] + Ala-Gln [extracellular] → ADP [cytosol] + Phosphate [cytosol] + H+ [cytosol] + Ala-Gln [cytosol]
   Genes: (1715146_._3_._peg_._162 or 1715146_._3_._peg_._2277 or 1715146_._3_._peg_._649) or (1715146_._3_._peg_._164 or 1715146_._3_._peg_._2274 or 1715146_._3_._peg_._651) or (1715146_._3_._peg_._163 or 1715146_._3_._peg_._2276 or 1715146_._3_._peg_._648) or (1715146_._3_._peg_._1445 or 1715146_._3_._peg_._166 or 1715146_._3_._peg_._2047 or 1715146_._3_._peg_._268 or 1715146_._3_._peg_._652 or 1715146_._3_._peg_._819)

83. Uracil permease, EC 2.A.40.-.-
   H+ [extracellular] + Uracil [extracellular] ⇌ H+ [cytosol] + Uracil [cytosol]
   Genes: 1715146_._3_._peg_._2697

84. ATP phosphohydrolase (polar-amino-acid-importing), EC 3.6.3.21, 7.4.2.1
   H2O [cytosol] + ATP [cytosol] + L-Glutamine [extracellular] → ADP [cytosol] + Phosphate [cytosol] + L-Glutamine [cytosol] + H+ [cytosol]
   Genes: 1715146_._3_._peg_._2203 or 1715146_._3_._peg_._724

85. Dipeptide transport via ABC system (met-ala), EC 3.A.1.5.-
   H2O [cytosol] + ATP [cytosol] + met-L-ala-L [extracellular] → ADP [cytosol] + Phosphate [cytosol] + H+ [cytosol] + met-L-ala-L [cytosol]
   Genes: (1715146_._3_._peg_._162 or 1715146_._3_._peg_._2277 or 1715146_._3_._peg_._649) or (1715146_._3_._peg_._164 or 1715146_._3_._peg_._2274 or 1715146_._3_._peg_._651) or (1715146_._3_._peg_._163 or 1715146_._3_._peg_._2276 or 1715146_._3_._peg_._648) or (1715146_._3_._peg_._1445 or 1715146_._3_._peg_._166 or 1715146_._3_._peg_._2047 or 1715146_._3_._peg_._268 or 1715146_._3_._peg_._652 or 1715146_._3_._peg_._819)

86. Dipeptide transport via ABC system (gly-asn), EC 3.A.1.5.-
   H2O [cytosol] + ATP [cytosol] + gly-asn-L [extracellular] → ADP [cytosol] + Phosphate [cytosol] + H+ [cytosol] + gly-asn-L [cytosol]
   Genes: (1715146_._3_._peg_._162 or 1715146_._3_._peg_._2277 or 1715146_._3_._peg_._649) or (1715146_._3_._peg_._164 or 1715146_._3_._peg_._2274 or 1715146_._3_._peg_._651) or (1715146_._3_._peg_._163 or 1715146_._3_._peg_._2276 or 1715146_._3_._peg_._648) or (1715146_._3_._peg_._1445 or 1715146_._3_._peg_._166 or 1715146_._3_._peg_._2047 or 1715146_._3_._peg_._268 or 1715146_._3_._peg_._652 or 1715146_._3_._peg_._819)

87. Potassium uptake, EC 1.A.1.-.-
   K+ [extracellular] ⇌ K+ [cytosol]
   Genes: 1715146_._3_._peg_._1978

88. oligopeptide-transporting ATPase, EC 3.6.3.23, 3.A.1.5.-
   H2O [cytosol] + ATP [cytosol] + Ala-His [extracellular] → ADP [cytosol] + Phosphate [cytosol] + H+ [cytosol] + Ala-His [cytosol]
   Genes: (1715146_._3_._peg_._162 or 1715146_._3_._peg_._2277 or 1715146_._3_._peg_._649) or (1715146_._3_._peg_._164 or 1715146_._3_._peg_._2274 or 1715146_._3_._peg_._651) or (1715146_._3_._peg_._163 or 1715146_._3_._peg_._2276 or 1715146_._3_._peg_._648) or (1715146_._3_._peg_._1445 or 1715146_._3_._peg_._166 or 1715146_._3_._peg_._2047 or 1715146_._3_._peg_._268 or 1715146_._3_._peg_._652 or 1715146_._3_._peg_._819)

89. thiamine transport via ABC system, EC 7.6.2.p
   H2O [cytosol] + ATP [cytosol] + Thiamin [extracellular] → ADP [cytosol] + Phosphate [cytosol] + H+ [cytosol] + Thiamin [cytosol]
   Genes: 1715146_._3_._peg_._277 and 1715146_._3_._peg_._278

90. Myo-inositol transporter 1
   H+ [extracellular] + L-Inositol [extracellular] ⇌ H+ [cytosol] + L-Inositol [cytosol]
   Genes: 1715146_._3_._peg_._1602 or 1715146_._3_._peg_._875

91. CO2 transporter via diffusion
   CO2 [extracellular] ⇌ CO2 [cytosol]

92. L-tryptophan transport in via proton symport, EC 2.A.3.1.-
   L-Tryptophan [extracellular] + H+ [extracellular] → L-Tryptophan [cytosol] + H+ [cytosol]

93. Pantothenate sodium symporter
   PAN [extracellular] + Na+ [extracellular] → PAN [cytosol] + Na+ [cytosol]

94. Octadecanoate transport via proton symport
   H+ [extracellular] + ocdca [extracellular] → H+ [cytosol] + ocdca [cytosol]

95. ARGt2
   L-Arginine [extracellular] + H+ [extracellular] → L-Arginine [cytosol] + H+ [cytosol]

96. Branched chain amino acid:H+ symporter (Isoleucine)
   H+ [extracellular] + L-Isoleucine [extracellular] → H+ [cytosol] + L-Isoleucine [cytosol]

97. NADH dehydrogenase (demethylmenaquinone-8 & 2.8 protons), EC 1.6.5.3
   NAD [cytosol] + 2.8 H+ [extracellular] + 2-Demethylmenaquinol 8 [cytosol] → NADH [cytosol] + 3.8 H+ [cytosol] + 2-Demethylmenaquinone 8 [cytosol]

98. chlorideion transport out via diffusion
   Cl- [extracellular] → Cl- [cytosol]

99. Menaquinone transport
   Menaquinone 7 [extracellular] → Menaquinone 7 [cytosol]

100. spermidine transport via ABC system, EC 3.6.3.31
   H2O [cytosol] + ATP [cytosol] + Spermidine [extracellular] → ADP [cytosol] + Phosphate [cytosol] + H+ [cytosol] + Spermidine [cytosol]

101. calcium transport in/out via proton antiporter, EC 2.A.19.-.-
   Ca2+ [extracellular] + H+ [cytosol] → Ca2+ [cytosol] + H+ [extracellular]

102. Heme transport via ABC system
   H2O [cytosol] + ATP [cytosol] + Heme [extracellular] → ADP [cytosol] + Phosphate [cytosol] + Heme [cytosol] + H+ [cytosol]

103. sulfate transport in via proton symport, EC 2.A.53.-.-
   Sulfate [extracellular] + H+ [extracellular] → Sulfate [cytosol] + H+ [cytosol]

104. L-valine transport in via proton symport
   H+ [extracellular] + L-Valine [extracellular] → H+ [cytosol] + L-Valine [cytosol]

105. folate transport via proton simport
   H+ [extracellular] + Folate [extracellular] → H+ [cytosol] + Folate [cytosol]

106. NMN permease
   Nicotinamide ribonucleotide [extracellular] → Nicotinamide ribonucleotide [cytosol]

107. Copper transport via ABC system
   H2O [cytosol] + ATP [cytosol] + Cu2+ [extracellular] → ADP [cytosol] + Phosphate [cytosol] + Cu2+ [cytosol] + H+ [cytosol]
   Genes: 1715146_._3_._peg_._1075 or 1715146_._3_._peg_._1618 or 1715146_._3_._peg_._757

108. Copper-transporting ATPase, EC 3.6.3.-, 3.6.3.4, 3.A.3.-.-
   H2O [cytosol] + ATP [cytosol] + Cu2+ [cytosol] → ADP [cytosol] + Phosphate [cytosol] + Cu2+ [extracellular] + H+ [cytosol]
   Genes: 1715146_._3_._peg_._1075 or 1715146_._3_._peg_._1618 or 1715146_._3_._peg_._757

109. Mg2+-importing ATPase, EC 3.6.3.2, 7.2.2.m
   H2O [cytosol] + ATP [cytosol] + Mg [extracellular] → ADP [cytosol] + Phosphate [cytosol] + H+ [cytosol] + Mg [cytosol]

110. magnesium transport in/out via permease (no H+), EC 1.A.35.-.-
   Mg [cytosol] ⇌ Mg [extracellular]
   Genes: 1715146_._3_._peg_._1274 or 1715146_._3_._peg_._2534

111. monosaccharide-transporting ATPase, EC 3.6.3.17
   H2O [cytosol] + ATP [cytosol] + D-Ribose [extracellular] → ADP [cytosol] + Phosphate [cytosol] + H+ [cytosol] + D-Ribose [cytosol]
   Genes: 1715146_._3_._peg_._289 and 1715146_._3_._peg_._290 and 1715146_._3_._peg_._291

112. D-ribose transport out via ABC system, EC 3.A.1.2.-
   H2O [cytosol] + ATP [cytosol] + D-Ribose [cytosol] → ADP [cytosol] + Phosphate [cytosol] + H+ [cytosol] + D-Ribose [extracellular]
   Genes: 1715146_._3_._peg_._289 and 1715146_._3_._peg_._290 and 1715146_._3_._peg_._291

Subsystem: Transport